Organism: Rattus norvegicus
Category: Metabolic

## Description
A triglyceride (TG, triacylglycerol, TAG, or triacylglyceride) is an ester derived from glycerol and three fatty acids. Triglycerides are the main constituents of body fat in humans and other animals, as well as vegetable fat. They are also present in the blood to enable the bidirectional transference of adipose fat and blood glucose from the liver, and are a major component of human skin oils (Wikipedia). De novo biosynthesis of triglycerides is also known as the phosphatidic acid pathway, and it is mainly associated with the liver and adipose tissue. All membrane-localized enzymes are coloured dark green in the image. First, dihydroxyacetone phosphate (or glycerone phosphate) from glycolysis is used by the cytosolic enzyme glycerol-3-phosphate dehydrogenase [NAD(+)] to synthesize sn-glycerol 3-phosphate. Second, the mitochondrial outer membrane enzyme glycerol-3-phosphate acyltransferase esterifies an acyl-group to the sn-1 position of sn-glycerol 3-phosphate to form 1-acyl-sn-glycerol 3-phosphate (lysophosphatidic acid or LPA). The next three steps are localized to the endoplasmic reticulum membrane. The enzyme 1-acyl-sn-glycerol-3-phosphate acyltransferase converts LPA into phosphatidic acid (1,2-diacyl-sn-glycerol 3-phosphate) by esterifying an acyl-group to the sn-2 position of the glycerol backbone. Next, magnesium-dependent phosphatidate phosphatase catalyzes the conversion of phosphatidic acid into diacylglycerol. Last, the enzyme diacylglycerol O-acyltransferase synthesizes triacylglycerol from diacylglycerol and a fatty acyl-CoA.

## Proteins
Glycerol-3-phosphate dehydrogenase [NAD(+)] (Gpd1l, D3ZAP9); Glycerol-3-phosphate acyltransferase 2, mitochondrial (Gpat2, D3ZI76); 1-acylglycerol-3-phosphate O-acyltransferase 1; Lipin 2; Diacylglycerol O-acyltransferase 1 (Dgat1, Q9ERM3)

## Metabolites
Anteisoheneicosanoyl-CoA; Anteisopentadecanoyl-CoA; Coenzyme A; DG(a-21:0/a-15:0/0:0); Dihydroxyacetone phosphate; Glycerol 3-phosphate; Hydrogen Ion; Isohexadecanoyl-CoA; LPA(a-21:0/0:0); NAD; NADH; PA(a-21:0/a-15:0); Phosphate; TG(a-21:0/a-15:0/i-16:0); Water

## Steps
1. NADH + Dihydroxyacetone phosphate + Hydrogen Ion => NAD + Glycerol 3-phosphate; catalysed by Glycerol-3-phosphate dehydrogenase [NAD(+)], cytoplasmic (Gpd1l)
2. Anteisoheneicosanoyl-CoA + Glycerol 3-phosphate => Coenzyme A + LPA(a-21:0/0:0); catalysed by Glycerol-3-phosphate acyltransferase 2, mitochondrial (Gpat2)
3. Transport: LPA(a-21:0/0:0) [Mitochondrial Outer Membrane] => LPA(a-21:0/0:0) [Endoplasmic Reticulum Membrane]
4. Anteisopentadecanoyl-CoA + LPA(a-21:0/0:0) => Coenzyme A + PA(a-21:0/a-15:0); catalysed by 1-acylglycerol-3-phosphate O-acyltransferase 1
5. Water + PA(a-21:0/a-15:0) => DG(a-21:0/a-15:0/0:0) + Phosphate; catalysed by Lipin 2
6. DG(a-21:0/a-15:0/0:0) + Isohexadecanoyl-CoA => Coenzyme A + TG(a-21:0/a-15:0/i-16:0); catalysed by Diacylglycerol O-acyltransferase (Dgat1)

## Linked pathways
Glycolysis via Dihydroxyacetone phosphate

Pathway: De Novo Triacylglycerol Biosynthesis TG(a-21:0/a-15:0/i-16:0) (SMP0106822, PW107863)